One subsystem of Path2Models BMID000000141888, a genome-scale metabolic model of Acidimicrobium ferrooxidans (strain DSM 10331 / JCM 15462 / NBRC 103882 / ICP): 17 reactions and 23 genes.
The model assigns no subsystems; reactions are grouped by the KEGG pathway of their KEGG reaction, so a group may be only a fragment of its pathway. Arrows are two-way because the pipeline did not curate directions.

1. 4-imidazolone-5-propanoate amidohydrolase, EC 3.5.2.7
   H(+) + H2O + 4-Imidazolone-5-propanoate <-> H(+) + N-formimidoyl-L-glutamate(1-)  (intracellular)
   Genes: Afer_1415 or MetaCyc_GHMR_1447_MONOMER

2. 5-Formiminotetrahydrofolate:L-glutamate N-formiminotransferase, EC 2.1.2.5, 4.3.1.4
   L-glutamate + 5-formimidoyltetrahydrofolate(2-) <-> N-formimidoyl-L-glutamate(1-) + (6S)-5,6,7,8-tetrahydrofolate  (intracellular)
   Genes: Afer_0329

3. N-Formimino-L-glutamate formiminohydrolase, EC 3.5.3.8
   H2O + N-formimidoyl-L-glutamate(1-) <-> formamide + L-glutamate  (intracellular)
   Genes: Afer_0329 or MetaCyc_GHMR_281_MONOMER

4. 5-Amino-2-oxopentanoate:2-oxoglutarate aminotransferase, EC 2.6.1.9
   3-(imidazol-4-yl)-2-oxopropyl phosphate(2-) + L-glutamate <-> L-histidinol phosphate(1-) + 2-oxoglutarate  (intracellular)
   Genes: Afer_1110 or MetaCyc_GHMR_1130_MONOMER

5. R00270
   H(+) + H2O + 4-oxoglutaramate <-> H(+) + NH4(+) + 2-oxoglutarate  (intracellular)

6. L-histidine ammonia-lyase (urocanate-forming), EC 4.3.1.3
   NH4(+) + trans-urocanate <-> L-histidine zwitterion  (intracellular)
   Genes: Afer_0796 or MetaCyc_GHMR_809_MONOMER

7. L-histidinal:NAD+ oxidoreductase, EC 1.1.1.23
   H2O + L-histidinal + NAD(+) <-> 2 H(+) + NADH(2-) + L-histidine zwitterion  (intracellular)
   Genes: Afer_1111 or MetaCyc_GHMR_1131_MONOMER

8. L-Histidinol:NAD+ oxidoreductase, EC 1.1.1.23
   H(+) + NADH(2-) + L-histidinal <-> L-histidinol(1+) + NAD(+)  (intracellular)
   Genes: Afer_1111 or MetaCyc_GHMR_1131_MONOMER

9. L-Histidinol-phosphate phosphohydrolase, EC 3.1.3.15
   L-histidinol(1+) + phosphate <-> L-histidinol phosphate(1-) + H2O  (intracellular)
   Genes: Afer_0351 or MetaCyc_GHMR_1129_MONOMER

10. R04558, EC 2.4.2.-, 4.1.3.-
   H(+) + D-erythro-1-(imidazol-4-yl)glycerol 3-phosphate(2-) + 5-amino-1-(5-phospho-D-ribosyl)imidazole-4-carboxamide(2-) + L-glutamate <-> 5-[(5-phospho-1-deoxy-D-ribulos-1-ylimino)methylamino]-1-(5-phospho-D-ribosyl)imidazole-4-carboxamide + L-glutamine zwitterion  (intracellular)
   Genes: Afer_1106 or Afer_1108 or MetaCyc_GHMR_1126_MONOMER

11. N-(5'-Phospho-D-ribosylformimino)-5-amino-1- (5''-phospho-D-ribosyl)-4-imidazolecarboxamide ketol-isomerase, EC 5.3.1.16
   1-(5-phospho-D-ribosyl)-5-[(5-phospho-D-ribosylamino)methylideneamino]imidazole-4-carboxamide(4-) <-> 5-[(5-phospho-1-deoxy-D-ribulos-1-ylimino)methylamino]-1-(5-phospho-D-ribosyl)imidazole-4-carboxamide  (intracellular)
   Genes: Afer_1107 or MetaCyc_GHMR_1126_MONOMER

12. 4,5-Dihydro-4-oxo-5-imidazolepropanoate hydro-lyase, EC 4.2.1.49
   H(+) + 4-Imidazolone-5-propanoate <-> H(+) + H2O + trans-urocanate  (intracellular)
   Genes: Afer_1414 or MetaCyc_GHMR_1446_MONOMER

13. 1-(5-phospho-D-ribosyl)-ATP:diphosphate phospho-alpha-D-ribosyl-transferase, EC 2.4.2.17
   ATP + 5-phosphoribosyl diphosphate <-> diphosphate(3-) + 1-(5-phospho-D-ribosyl)-ATP  (intracellular)
   Genes: Afer_1681 or MetaCyc_GHMR_1721_MONOMER

14. Phosphoribosyl-ATP pyrophosphohydrolase, EC 3.6.1.31
   H(+) + diphosphate(3-) + 1-(5-phosphoribosyl)-5'-AMP <-> 1-(5-phospho-D-ribosyl)-ATP + H2O  (intracellular)
   Genes: MetaCyc_GHMR_1124_MONOMER

15. D-erythro-1-(Imidazol-4-yl)glycerol 3-phosphate hydro-lyase, EC 4.2.1.19
   3-(imidazol-4-yl)-2-oxopropyl phosphate(2-) + H2O <-> D-erythro-1-(imidazol-4-yl)glycerol 3-phosphate(2-)  (intracellular)
   Genes: Afer_1109 or MetaCyc_GHMR_1129_MONOMER

16. 1-(5-phospho-D-ribosyl)-AMP 1,6-hydrolase, EC 3.5.4.19
   1-(5-phospho-D-ribosyl)-5-[(5-phospho-D-ribosylamino)methylideneamino]imidazole-4-carboxamide(4-) <-> 1-(5-phosphoribosyl)-5'-AMP + H2O  (intracellular)
   Genes: Afer_1104 or MetaCyc_GHMR_1124_MONOMER

17. R04282
   H(+) + H2O + 4-Imidazolone-5-propanoate <-> H(+) + formyl-isoglutamine  (intracellular)

Genes: Afer_0329, Afer_1415, MetaCyc_GHMR_1447_MONOMER, Afer_1414, MetaCyc_GHMR_1446_MONOMER, Afer_0796, MetaCyc_GHMR_809_MONOMER, Afer_1681, MetaCyc_GHMR_1721_MONOMER, Afer_1111, MetaCyc_GHMR_1131_MONOMER, Afer_0351, MetaCyc_GHMR_1129_MONOMER, Afer_1110, MetaCyc_GHMR_1130_MONOMER, Afer_1109, Afer_1107, MetaCyc_GHMR_1126_MONOMER, Afer_1104, MetaCyc_GHMR_1124_MONOMER, Afer_1106, Afer_1108, MetaCyc_GHMR_281_MONOMER

Subsystem: Histidine metabolism